Arginine and proline metabolism in Escherichia coli 2730450
Subsystem of AGORA2 Escherichia coli 2730450, a genome-scale metabolic model of Escherichia coli 2730450, version 2.01. It holds 43 reactions and 60 genes.

1. 1-Pyrroline-4-hydroxy-2-carboxylate aminohydrolase (decyclizing), EC 3.5.4.22
   1-Pyrroline-4-hydroxy-2-carboxylate + H2O + H+ <-> 2,5-Dioxopentanoate + Ammonium  (cytosol)
   Genes: EC2730450_RS03870

2. 5-deoxyadenosine nuclosidase
   5-Deoxyadenosine + H2O -> 5-deoxyribose + Adenine  (cytosol)

3. acetylornithine transaminase, EC 2.6.1.11
   N(2)-acetyl-L-ornithine + 2-Oxoglutarate <-> 2-acetamido-5-oxopentanoate + L-glutamate  (cytosol)
   Genes: 1116006.3.4604_7.peg

4. glutamate 5-kinase, EC 2.7.2.11
   ATP + L-glutamate -> ADP + L-Glutamate 5-phosphate  (cytosol)
   Genes: 1116006.3.573.peg

5. Glutamate-5-semialdehyde dehydrogenase, reversible, EC 1.2.1.41
   L-Glutamate 5-phosphate + H+ + NADPH <-> L-Glutamate 5-semialdehyde + NADP+ + phosphate  (cytosol)
   Genes: 1116006.3.574.peg

6. ornithine transacetylase, EC 2.3.1.35
   N(2)-acetyl-L-ornithine + L-glutamate <-> N-acetyl-L-glutamate(2-) + Ornithine  (cytosol)
   Genes: 1116006.3.4603_17.peg

7. acetylglutamate kinase, EC 2.7.2.8
   N-acetyl-L-glutamate(2-) + ATP -> N-acetyl-L-gamma-glutamyl phosphate(3-) + ADP  (cytosol)
   Genes: (EC2730450_RS23230 or WP_001295507.1) or (EC2730450_RS23230 or WP_001295507.1)

8. L-Arginine:glycine amidinotransferase
   4-Aminobutanoate + L-arginine <-> 4-Guanidinobutanoate + Ornithine  (cytosol)
   Genes: EC2730450_RS06020 or EC2730450_RS23165 or EC2730450_RS14605 or EC2730450_RS01600

9. 4-Guanidinobutanoate amidinohydrolase
   4-Guanidinobutanoate + H2O <-> 4-Aminobutanoate + Urea  (cytosol)
   Genes: EC2730450_RS03425 or WP_001301240.1

10. Adenosylmethionine Decarboxylase, EC 4.1.1.50
   S-Adenosyl-L-methionine + H+ -> S-Adenosylmethioninamine + CO2  (cytosol)
   Genes: EC2730450_RS02190

11. allophanate hydrolase, EC 3.5.1.54
   Allophanate + H2O + 3 H+ -> 2 CO2 + 2 Ammonium  (cytosol)
   Genes: EC2730450_RS05280 and EC2730450_RS05285

12. amidase, EC 3.5.1.4
   4-Guanidinobutanamide + H2O -> 4-Guanidinobutanoate + Ammonium  (cytosol)
   Genes: EC2730450_RS02735

13. amidase, EC 3.5.1.4
   H2O + 2-Phenylacetamide -> Ammonium + phenylacetate  (cytosol)
   Genes: EC2730450_RS02735

14. amidase, EC 3.5.1.4
   Acetamide + H2O -> Acetate + Ammonium  (cytosol)
   Genes: EC2730450_RS02735

15. amidase, EC 3.5.1.4
   Acrylamide + H2O -> acrylate + Ammonium  (cytosol)
   Genes: EC2730450_RS02735

16. arginine decarboxylase, EC 4.1.1.19
   L-arginine + H+ -> agmatinium(2+) + CO2  (cytosol)
   Genes: EC2730450_RS24005 or EC2730450_RS17120 or (WP_024169714.1 or WP_001295380.1)

17. agmatinase, EC 3.5.3.11
   agmatinium(2+) + H2O -> Putrescine + Urea  (cytosol)
   Genes: EC2730450_RS17110 or WP_000105561.1

18. Spermidine:putrescine 4-aminobutyltransferase
   Putrescine + Spermidine <-> trimethylenediaminium + Homospermidine  (cytosol)
   Genes: EC2730450_RS23115 or WP_001295694.1

19. Putrescine:putrescine 4-aminobutyltransferase (ammonia-forming)
   2 Putrescine <-> Homospermidine + Ammonium  (cytosol)
   Genes: WP_001295694.1 or EC2730450_RS23115

20. Putrescine Transaminase, EC 2.6.1.29
   2-Oxoglutarate + Putrescine -> 4-Aminobutanal + L-glutamate  (cytosol)
   Genes: WP_001301395.1 or EC2730450_RS18335

21. Arginine racemase
   L-arginine <-> D-arginine  (cytosol)
   Genes: EC2730450_RS14090 or EC2730450_RS22645

22. Arginine succinyltransferase, EC 2.3.1.109
   L-arginine + Succinyl-CoA -> CoA + H+ + N2-Succinyl-L-arginine  (cytosol)
   Genes: WP_001397370.1 or EC2730450_RS11105

23. Succinylarginine dihydrolase, EC 2.6.1.69
   2 H2O + 2 H+ + N2-Succinyl-L-arginine -> CO2 + 2 Ammonium + N2-Succinyl-L-ornithine  (cytosol)
   Genes: WP_001394358.1 or EC2730450_RS11095

24. Succinylornithine transaminase, EC 2.6.1.81
   2-Oxoglutarate + N2-Succinyl-L-ornithine -> L-glutamate + N2-Succinyl-L-glutamate 5-semialdehyde  (cytosol)
   Genes: EC2730450_RS11110

25. Succinylglutamic semialdehyde dehydrogenase, EC 1.2.1.71
   H2O + NAD+ + N2-Succinyl-L-glutamate 5-semialdehyde -> 2 H+ + NADH + N2-Succinyl-L-glutamate  (cytosol)
   Genes: EC2730450_RS11100

26. Succinylglutamate desuccinylase, EC 3.5.1.96
   H2O + N2-Succinyl-L-glutamate -> L-glutamate + Succinate  (cytosol)
   Genes: (WP_000368506.1 or EC2730450_RS11090) or (EC2730450_RS11090 or WP_000368506.1)

27. Carbamate kinase
   ATP + CO2 + Ammonium -> ADP + Carbamoyl phosphate + 2 H+  (cytosol)
   Genes: WP_000855376.1 or EC2730450_RS04420

28. N-acetylornithine carbamoyltransferase, EC 2.1.3.9
   N(2)-acetyl-L-ornithine + Carbamoyl phosphate -> N-Acetyl-L-citrulline + phosphate  (cytosol)
   Genes: WP_000098614.1 or WP_001394588.1 or EC2730450_RS17100 or EC2730450_RS14610

29. Creatinine iminohydrolase
   creatinine + H2O + H+ <-> N-Methylhydantoin + Ammonium  (cytosol)
   Genes: WP_001394458.1 or (EC2730450_RS08660 or WP_001176295.1)

30. L-Erythro-4-Hydroxyglutamate:2-Oxoglutarate Aminotransferase, EC 2.6.1.1
   2-Oxoglutarate + erythro-4-hydroxy-L-glutamate(1-) -> 4-hydroxy-2-oxoglutarate(2-) + L-glutamate  (cytosol)
   Genes: EC2730450_RS06550 or WP_000462687.1

31. 2-dehydro-3-deoxy-phosphogluconate aldolase, EC 4.1.2.14
   4-hydroxy-2-oxoglutarate(2-) <-> glyoxylate + Pyruvate  (cytosol)
   Genes: (EC2730450_RS11685 and EC2730450_RS11685) or EC2730450_RS11685

32. gamma-glutamyl-gamma aminobutyric acid dehydrogenase, EC 1.2.1.-
   gamma-glutamyl-gamma-butyraldehyde + H2O + NADP+ <-> gamma-glutamyl-gamma aminobutyric acid + 2 H+ + NADPH  (cytosol)
   Genes: EC2730450_RS08800 or (EC2730450_RS20130 or WP_000799956.1)

33. Gamma-glutamyl-gamma aminobutyric acid dehydrogenase, NAD, EC 1.2.1.-
   gamma-glutamyl-gamma-butyraldehyde + H2O + NAD+ <-> gamma-glutamyl-gamma aminobutyric acid + 2 H+ + NADH  (cytosol)
   Genes: EC2730450_RS08800 or (EC2730450_RS20130 or WP_000799956.1)

34. S-Adenosyl-L-methionine:[myelin-basic-protein]-arginine N-omega methyltransferase
   S-Adenosyl-L-methionine + [Myeline basic protein] L-arginine <-> S-Adenosyl-L-homocysteine + H+ + [Myeline basic protein] N(omega)-methyl-L-arginine  (cytosol)
   Genes: WP_001395154.1

35. methylthioadenosine nucleosidase, EC 3.2.2.16
   5-Methylthioadenosine + H2O -> 5-Methylthio-D-ribose + Adenine  (cytosol)
   Genes: EC2730450_RS02395 and EC2730450_RS02395

36. L-ProlineNADP+ 5-oxidoreductase, EC 1.5.1.2
   NADP+ + L-proline <-> 1-Pyrroline-5-carboxylate + 2 H+ + NADPH  (cytosol)
   Genes: EC2730450_RS03725 or WP_001295331.1

37. L-ProlineNAD+ 5-Oxidoreductase, EC 1.5.1.2, 1.5.99.8
   NAD+ + L-proline -> 1-Pyrroline-5-carboxylate + 2 H+ + NADH  (cytosol)
   Genes: WP_001295331.1 or EC2730450_RS03725

38. Proline Dehydrogenase, EC 1.5.-.-, 1.5.99.8
   FAD + L-proline -> 1-Pyrroline-5-carboxylate + FADH2 + H+  (cytosol)
   Genes: EC2730450_RS07025

39. Proline dehydrogenase (trans-4-Hydroxy-L-proline), EC 1.5.99.8
   trans-4-hydroxy-L-proline + FAD <-> L-1-Pyrroline-3-hydroxy-5-carboxylate + FADH2 + H+  (cytosol)
   Genes: EC2730450_RS07025

40. Glutathionylspermidine amidase, EC 3.5.1.78
   Glutathionylspermidine + H2O -> Reduced glutathione + Spermidine  (cytosol)
   Genes: EC2730450_RS17910

41. Glutathionylspermidine synthetase, EC 6.3.1.8
   ATP + Reduced glutathione + Spermidine -> ADP + Glutathionylspermidine + H+ + phosphate  (cytosol)
   Genes: EC2730450_RS17910

42. Spermidine acetyltransferase, EC 2.3.1.57
   Acetyl-CoA + Spermidine -> N(1)-acetylspermidinium(2+) + CoA + H+  (cytosol)
   Genes: WP_001394317.1 or EC2730450_RS10245

43. Spermidine acetyltransferase (N8), EC 2.3.1.57, 2.6.1.29
   Acetyl-CoA + Spermidine -> CoA + H+ + N(8)-acetylspermidinium(2+)  (cytosol)
   Genes: WP_001394317.1 or EC2730450_RS10245

Genes: EC2730450_RS03870, EC2730450_RS03425, WP_001301240.1, EC2730450_RS23230, WP_001295507.1, WP_000098614.1, WP_001394588.1, EC2730450_RS17100, EC2730450_RS14610, 1116006.3.4604_7.peg, EC2730450_RS02190, EC2730450_RS17110, WP_000105561.1, EC2730450_RS05280, EC2730450_RS05285, EC2730450_RS02735, EC2730450_RS06020, EC2730450_RS23165, EC2730450_RS14605, EC2730450_RS01600, EC2730450_RS24005, EC2730450_RS17120, WP_024169714.1, WP_001295380.1, EC2730450_RS14090, EC2730450_RS22645, WP_001397370.1, EC2730450_RS11105, WP_000855376.1, EC2730450_RS04420, WP_001394458.1, EC2730450_RS08660, WP_001176295.1, EC2730450_RS11685, EC2730450_RS06550, WP_000462687.1, 1116006.3.574.peg, EC2730450_RS08800, EC2730450_RS20130, WP_000799956.1, 1116006.3.573.peg, EC2730450_RS17910, WP_001395154.1, EC2730450_RS02395, 1116006.3.4603_17.peg, EC2730450_RS03725, WP_001295331.1, EC2730450_RS07025, EC2730450_RS23115, WP_001295694.1, WP_001301395.1, EC2730450_RS18335, WP_001394358.1, EC2730450_RS11095, WP_000368506.1, EC2730450_RS11090, EC2730450_RS11100, EC2730450_RS11110, WP_001394317.1, EC2730450_RS10245